# Protein processing in endoplasmic reticulum - Bacillus velezensis NAU-B3
KEGG pathway bamb04141
Organism: Bacillus velezensis NAU-B3 (Prokaryotes > Bacteria > Bacilli > Bacillus)
The steps and any description are KEGG's general ones. This genome's genes are matched to them by orthology.
Class: Genetic Information Processing > Folding, sorting and degradation

Genes:
  htpG (BAPNAU_3873): heat shock protein HtpG [K04079]
  cotP (BAPNAU_0722): Spore coat protein P [K13993]
  yozR (BAPNAU_1820): Spore germination protein gerT [K13993]
  yocM (BAPNAU_1846): 17,4 kDa class I heat shock protein 3 [K13993]
